BPE_RA7 (Devlin-Moyer/macaw): N10-formyl-tetrahydrofolate biosynthesis
Organism: an organism or community that the file does not name
8 reactions and 9 genes.

1. methionine synthase;cob(I)alamin-dependent methionine synthase (HOMOCYSMETB12-RXN), EC 2.1.1.13
   5-METHYL-THF-GLU-N + L-homocysteine -> L-methionine + H4PteGlun  (system)
   Genes: BP3594

2. 5,10-methylenetetrahydrofolate:glycine hydroxymethyltransferase;serine hydroxymethyltransferase (GLYOHMETRANS-RXN), EC 2.1.2.1
   L-serine + H4PteGlun <-> glycine + (-)CH2H4folate + H2O  (system)
   Genes: BP2952

3. glycine cleavage complex;glycine decarboxylase;gcv system (GCVMULTI-RXN)
   glycine + NAD+ + H4PteGlun <-> ammonium + CO2 + (-)CH2H4folate + NADH  (system)
   Genes: BP0195 or BP0197

4. 5,10-methylenetetrahydrofolate:NADP+ oxidoreductase;methylenetetrahydrofolate dehydrogenase;NADP-dependent methylenetetrahydrofolate dehydrogenase;NADP-dependent methylene tetrahydrofolate dehydrogenase;NADP+-dependent methylenetetrahydrofolate dehydrogenase (METHYLENETHFDEHYDROG-NADP-RXN), EC 1.5.1.5
   (-)CH2H4folate + NADP+ <-> 5-10-METHENYL-THF-GLU-N + NADPH  (system)
   Genes: BP0990 or BP2522

5. 5,10-methenyl-tetrahydropteroyl-[gamma-Glu] 5-hydrolase (decyclizing);methenyl tetrahydrofolate cyclohydrolase;5,10-methenyltetrahydrofolate 5-hydrolase (decyclizing);methenyltetrahydrofolate cyclohydrolase (METHENYLTHFCYCLOHYDRO-RXN), EC 3.5.4.9
   5-10-METHENYL-THF-GLU-N + H2O <-> FORMYL-THF-GLU-N + H+  (system)
   Genes: BP0990 or BP2522

6. 5,10-methylenetetrahydrofolate reductase;methylene tetrahydrofolate reductase (1.5.1.20-RXN), EC 1.5.1.20
   (-)CH2H4folate + NADH + H+ -> 5-METHYL-THF-GLU-N + NAD+  (system)
   Genes: BP3066

7. thymidylate synthase;dTMP synthase;5,10-methylenetetrahydrofolate:dUMP C-methyltransferase (THYMIDYLATESYN-RXN), EC 2.1.1.45
   dUMP + (-)CH2H4folate -> DIHYDROFOLATE-GLU-N + dTMP  (system)
   Genes: BP3154

8. dihydrofolate reductase (DIHYDROFOLATEREDUCT-RXN), EC 1.5.1.3
   DIHYDROFOLATE-GLU-N + NADPH + H+ -> NADP+ + H4PteGlun  (system)
   Genes: BP3155